# beta-Alanine metabolism - Bordetella bronchiseptica 253
KEGG pathway bbh00410
Organism: Bordetella bronchiseptica 253 (Prokaryotes > Bacteria > Betaproteobacteria > Bordetella)
Derived from the reference map by orthology, which does not show that the pathway is active here.
Class: Metabolism > Metabolism of other amino acids

Reactions:
- Propenoyl-CoA <=> 3-Hydroxypropionyl-CoA. 3-Hydroxypropionyl-CoA <=> Propenoyl-CoA + H2O (R03045, EC 4.2.1.17). Catalysed by enoyl-CoA hydratase: BN112_3809; 3-hydroxyacyl-CoA dehydrogenase / enoyl-CoA hydratase / 3-hydroxybutyryl-CoA epimerase: BN112_1721.
- 3-Oxopropanoate => Acetyl-CoA. 3-Oxopropanoate + CoA + NAD+ <=> Acetyl-CoA + CO2 + NADH + H+ (R00705, EC 1.2.1.18, 1.2.1.27). Catalysed by malonate-semialdehyde dehydrogenase (acetylating) / methylmalonate-semialdehyde dehydrogenase: mmsA (BN112_2574), BN112_0738, BN112_4683.
- 3-Oxopropanoate => Acetyl-CoA. 3-Oxopropanoate + CoA + NADP+ <=> Acetyl-CoA + CO2 + NADPH + H+ (R00706, EC 1.2.1.18). Catalysed by malonate-semialdehyde dehydrogenase (acetylating) / methylmalonate-semialdehyde dehydrogenase: mmsA, BN112_0738, BN112_4683.
- 3-Oxopropanoate <=> beta-Alanine. L-Alanine + 3-Oxopropanoate <=> Pyruvate + beta-Alanine (R00907, EC 2.6.1.18). Catalysed by beta-alanine--pyruvate transaminase: BN112_2573.
- beta-Alanine <=> 3-Oxopropanoate. beta-Alanine + 2-Oxoglutarate <=> 3-Oxopropanoate + L-Glutamate (R00908, EC 2.6.1.19). Catalysed by 4-aminobutyrate aminotransferase / (S)-3-amino-2-methylpropionate transaminase / 5-aminovalerate transaminase: BN112_1635.
- beta-Alanine => Pantothenate. ATP + (R)-Pantoate + beta-Alanine <=> AMP + Diphosphate + Pantothenate (R02473, EC 6.3.2.1). Catalysed by pantoate--beta-alanine ligase: panC (BN112_3984).
- L-Aspartate => beta-Alanine. L-Aspartate <=> beta-Alanine + CO2 (R00489, EC 4.1.1.11, 4.1.1.15). Catalysed by aspartate 1-decarboxylase: panD (BN112_1013); glutamate decarboxylase: BN112_0474.
- Malonyl-CoA => Acetyl-CoA. Malonyl-CoA <=> Acetyl-CoA + CO2 (R00233, EC 4.1.1.9). Catalysed by malonyl-CoA decarboxylase: BN112_1164.
- 5,6-Dihydrouracil <=> 3-Ureidopropionate. 5,6-Dihydrouracil + H2O <=> 3-Ureidopropionate (R02269, EC 3.5.2.2). Catalysed by dihydropyrimidinase: BN112_2116.
- 3-Ureidopropionate <=> beta-Alanine. 3-Ureidopropionate + H2O <=> beta-Alanine + CO2 + Ammonia (R00905, EC 3.5.1.6). Catalysed by beta-ureidopropionase / N-carbamoyl-L-amino-acid hydrolase: amaB (BN112_2742), amaB (BN112_0464), BN112_1930, BN112_1638, amaB (BN112_0257), BN112_3692.
- 3-Aminopropanal => beta-Alanine. 3-Aminopropanal + NAD+ + H2O <=> beta-Alanine + NADH + H+ (R00904, EC 1.2.1.3). Catalysed by aldehyde dehydrogenase (NAD+): BN112_2691, BN112_3460, BN112_2788.
- 4-Aminobutyraldehyde => 4-Aminobutanoate. 4-Aminobutyraldehyde + NAD+ + H2O <=> 4-Aminobutanoate + NADH + H+ (R02549, EC 1.2.1.3). Catalysed by aldehyde dehydrogenase (NAD+): BN112_2691, BN112_3460, BN112_2788.
